KBase model GCF_000247715.1: Glyoxylate and dicarboxylate metabolism
Organism: Gordonia polyisoprenivorans VH2
12 reactions and 26 genes.
The model file names no subsystems; reactions are grouped by the subsystem or pathway that their identifiers have in BiGG, VMH, KEGG or MetaCyc, so a group may be only a fragment of its pathway.

- NAD + Glycerate <-> NADH + H+ + Tartronate semialdehyde in the cytosol. (R)-Glycerate:NAD+ oxidoreductase (EC 1.1.1.60), encoded by GPOL_RS00580.
- Hydroxypyruvate <-> Tartronate semialdehyde in the cytosol. hydroxypyruvate aldose-ketose-isomerase (EC 5.3.1.22), encoded by GPOL_RS00575.
- NADP + Glycerate <-> NADPH + H+ + Tartronate semialdehyde in the cytosol. (R)-Glycerate:NADP+ oxidoreductase (EC 1.1.1.60), encoded by GPOL_RS00580.
- Isocitrate <-> Succinate + Glyoxalate in the cytosol. isocitrate glyoxylate-lyase (succinate-forming) (EC 4.1.3.1), encoded by aceA [GPOL_RS04695].
- H2O + NAD + Glyoxalate <-> NADH + 2 H+ + Oxalate in the cytosol. aldehyde dehydrogenase (glyoxylate, NAD), encoded by GPOL_RS00320 and GPOL_RS01280 and GPOL_RS21345 and exaC [GPOL_RS01460] and GPOL_RS08260 and GPOL_RS25965 and GPOL_RS01560 and GPOL_RS18465 and GPOL_RS21665 and GPOL_RS16640 and GPOL_RS18595 and GPOL_RS07340.
- 2 H2O2 -> 2 H2O + O2 in the cytosol. hydrogen-peroxide:hydrogen-peroxide oxidoreductase (EC 1.11.1.21, 1.11.1.6), encoded by GPOL_RS23100 and katG [GPOL_RS25800].
- H2O + 10-Formyltetrahydrofolate -> Formate + H+ + Tetrahydrofolate in the cytosol. 10-Formyltetrahydrofolate amidohydrolase (EC 3.5.1.10), encoded by purU [GPOL_RS04855] and purU [GPOL_RS01345].
- NAD + Formate -> NADH + CO2 in the cytosol. Formate:NAD+ oxidoreductase (EC 1.17.1.9, 1.2.1.2), encoded by (fdh [GPOL_RS04965] and GPOL_RS04970) or GPOL_RS04960 or fdhD [GPOL_RS17715].
- 2 L-Glutamate + 2 Oxidizedferredoxin <-> 2-Oxoglutarate + L-Glutamine + 2 H+ + 2 Reducedferredoxin in the cytosol. L-Glutamate:ferredoxin oxidoreductase (transaminating) (EC 1.4.7.1), encoded by GPOL_RS00150.
- H2O + 2-Phosphoglycolate -> Phosphate + Glycolate in the cytosol. 2-Phosphoglycolate phosphohydrolase (EC 3.1.3.18), encoded by GPOL_RS14335.
- O2 + Glycolate -> H2O2 + Glyoxalate in the cytosol. Glycolate:oxygen 2-oxidoreductase (EC 1.1.3.15), encoded by GPOL_RS22835 and GPOL_RS18965.
- H2O + NAD + Glycolaldehyde -> NADH + 2 H+ + Glycolate in the cytosol. glycolaldehyde:NAD+ oxidoreductase (EC 1.2.1.21), no gene assigned.